One subsystem of AGORA2 Bacillus thuringiensis serovar berliner ATCC 10792, a genome-scale metabolic model of Bacillus thuringiensis serovar berliner ATCC 10792, version 2.01: 11 reactions and 14 genes.

1. acyl-carrier protein synthase, EC 2.7.8.7
   apoprotein + CoA → acyl carrier protein + H+ + adenosine 3,5-bismonophosphate(4-)  (cytosol)
   Genes: acpS [BTHUR0008_RS01160]

2. 3-methyl-2-oxobutanoate hydroxymethyltransferase, EC 2.1.2.11
   3-methyl-2-oxobutanoate + H2O + 5,10-Methylenetetrahydrofolate → 2-Dehydropantoate + 5,6,7,8-Tetrahydrofolate  (cytosol)
   Genes: 527031.3.3183.peg

3. 2-dehydropantoate 2-reductase, EC 1.1.1.169
   2-Dehydropantoate + H+ + NADPH → NADP+ + (R)-Pantoate  (cytosol)
   Genes: 527031.3.3463.peg or 527031.3.5530.peg

4. pantothenate synthase, EC 6.3.2.1
   beta-alanine + ATP + (R)-Pantoate → AMP + H+ + (R)-Pantothenate + Diphosphate  (cytosol)
   Genes: 527031.3.3184.peg

5. Pantothenate Kinase, EC 2.7.1.33
   ATP + (R)-Pantothenate → D-4-Phosphopantothenate + ADP + H+  (cytosol)
   Genes: 527031.3.1807_9.peg or 527031.3.4568_8.peg

6. Phosphopantothenate-Cysteine Ligase, EC 6.3.2.-, 6.3.2.5
   D-4-Phosphopantothenate + ATP + L-cysteine → N-((R)-4-Phosphopantothenoyl)-L-cysteine + AMP + H+ + Diphosphate  (cytosol)
   Genes: coaBC [BTHUR0008_RS17615] or BTHUR0008_RS13440

7. Phosphopantothenoylcysteine Decarboxylase, EC 4.1.1.36
   N-((R)-4-Phosphopantothenoyl)-L-cysteine + H+ → CO2 + Pantetheine 4-phosphate  (cytosol)
   Genes: 527031.3.5419.peg

8. Phosphopantetheine Adenylyltransferase (Ec 2.7.7.3)
   ATP + H+ + Pantetheine 4-phosphate → Dephospho-CoA + Diphosphate  (cytosol)
   Genes: 527031.3.1140_16.peg or 527031.3.5520_15.peg

9. Dephospho Coenzyme A Kinase, EC 2.7.1.24
   ATP + Dephospho-CoA → ADP + CoA + H+  (cytosol)
   Genes: 527031.3.6325_12.peg

10. ATP:Pantothenate 4-Phosphotransferase, EC 2.7.1.33
   ATP + pantetheine ⇌ ADP + H+ + Pantetheine 4-phosphate  (cytosol)
   Genes: 527031.3.1807_9.peg or 527031.3.4568_8.peg

11. (R)-4-Phosphopantothenate:L-Cysteine Ligase Ec:6.3.2.5
   D-4-Phosphopantothenate + CTP + L-cysteine → N-((R)-4-Phosphopantothenoyl)-L-cysteine + CMP + H+ + Diphosphate  (cytosol)
   Genes: 527031.3.4542.peg or 527031.3.5419.peg

Genes: acpS, 527031.3.6325_12.peg, 527031.3.3463.peg, 527031.3.5530.peg, 527031.3.3183.peg, 527031.3.3184.peg, 527031.3.1807_9.peg, 527031.3.4568_8.peg, 527031.3.5419.peg, coaBC, BTHUR0008_RS13440, 527031.3.1140_16.peg, 527031.3.5520_15.peg, 527031.3.4542.peg

Subsystem: CoA synthesis